# Biosynthesis of secondary metabolites - Chanodichthys erythropterus (predatory carp) (part 1 of 3)
KEGG pathway cery01110
Organism: Chanodichthys erythropterus (predatory carp) (Eukaryotes > Animals > Fishes > Cypriniformes)
The steps and any description are KEGG's general ones. This genome's genes are matched to them by orthology.
Class: Pathway map

Heme biosynthesis, animals and fungi, glycine => heme (module M00868, complete in this genome)
1. Glycine <=> 5-Aminolevulinate. Succinyl-CoA + Glycine <=> 5-Aminolevulinate + CoA + CO2 (R00830, EC 2.3.1.37). Catalysed by 5-aminolevulinate synthase: alas1 (137021819), alas2 (137027011).
2. 5-Aminolevulinate <=> Porphobilinogen. 2 5-Aminolevulinate <=> Porphobilinogen + 2 H2O (R00036, EC 4.2.1.24). Catalysed by porphobilinogen synthase: alad (137034196).
3. Porphobilinogen <=> Hydroxymethylbilane. 4 Porphobilinogen + H2O <=> Hydroxymethylbilane + 4 Ammonia (R00084, EC 2.5.1.61). Catalysed by hydroxymethylbilane synthase: hmbsb (137004440), hmbsa (137033628).
4. Hydroxymethylbilane <=> Uroporphyrinogen III. Hydroxymethylbilane <=> Uroporphyrinogen III + H2O (R03165, EC 4.2.1.75). Catalysed by uroporphyrinogen-III synthase: uros (137007424).
5. Uroporphyrinogen III <=> Coproporphyrinogen III. Uroporphyrinogen III <=> Coproporphyrinogen III + 4 CO2 (R03197, EC 4.1.1.37). Catalysed by uroporphyrinogen decarboxylase: urod (137003877).
6. Coproporphyrinogen III <=> Protoporphyrinogen IX. Coproporphyrinogen III + Oxygen <=> Protoporphyrinogen IX + 2 CO2 + 2 H2O (R03220, EC 1.3.3.3). Catalysed by coproporphyrinogen III oxidase: cpox (137026977).
7. Protoporphyrinogen IX <=> Protoporphyrin. Protoporphyrinogen IX + 3 Oxygen <=> Protoporphyrin + 3 Hydrogen peroxide (R03222, EC 1.3.3.4). Catalysed by protoporphyrinogen/coproporphyrinogen III oxidase: ppox (137027809).
8. Protoporphyrin <=> Heme. Protoporphyrin + Fe2+ <=> Heme + 2 H+ (R00310, EC 4.98.1.1). Catalysed by protoporphyrin/coproporphyrin ferrochelatase: fech (137012706).

C5 isoprenoid biosynthesis, mevalonate pathway (module M00095, complete in this genome)
1. Acetyl-CoA <=> Acetoacetyl-CoA. 2 Acetyl-CoA <=> CoA + Acetoacetyl-CoA (R00238, EC 2.3.1.16, 2.3.1.9). Catalysed by acetyl-CoA C-acetyltransferase: acat2 (137018437), acat1 (137028612); acetyl-CoA acyltransferase 2: acaa2 (137026199); acetyl-CoA acyltransferase: hadhb (137019204); acetyl-CoA acyltransferase 1: acaa1 (137013947).
2. Acetoacetyl-CoA + Acetyl-CoA <=> (S)-3-Hydroxy-3-methylglutaryl-CoA. (S)-3-Hydroxy-3-methylglutaryl-CoA + CoA <=> Acetyl-CoA + H2O + Acetoacetyl-CoA (R01978, EC 2.3.3.10). Catalysed by hydroxymethylglutaryl-CoA synthase: hmgcs1 (137027545).
3. (S)-3-Hydroxy-3-methylglutaryl-CoA <=> (R)-Mevalonate. (R)-Mevalonate + CoA + 2 NADP+ <=> (S)-3-Hydroxy-3-methylglutaryl-CoA + 2 NADPH + 2 H+ (R02082, EC 1.1.1.34). Catalysed by hydroxymethylglutaryl-CoA reductase (NADPH): hmgcrb (137013331), hmgcra (137034537).
4. (R)-Mevalonate <=> (R)-5-Phosphomevalonate. ATP + (R)-Mevalonate <=> ADP + (R)-5-Phosphomevalonate (R02245, EC 2.7.1.36). Catalysed by mevalonate kinase: mvk (137034703).
5. (R)-5-Phosphomevalonate <=> (R)-5-Diphosphomevalonate. ATP + (R)-5-Phosphomevalonate <=> ADP + (R)-5-Diphosphomevalonate (R03245, EC 2.7.4.2). Catalysed by phosphomevalonate kinase: pmvk (137024282).
6. (R)-5-Diphosphomevalonate <=> Isopentenyl diphosphate. ATP + (R)-5-Diphosphomevalonate <=> ADP + Orthophosphate + Isopentenyl diphosphate + CO2 (R01121, EC 4.1.1.33). Catalysed by diphosphomevalonate decarboxylase: mvda (137022637).
7. Isopentenyl diphosphate <=> Dimethylallyl diphosphate (R01123, EC 5.3.3.2). Catalysed by isopentenyl-diphosphate Delta-isomerase: idi1 (137013649).

C10-C20 isoprenoid biosynthesis, non-plant eukaryotes (module M00367, complete in this genome)
1. Dimethylallyl diphosphate + Isopentenyl diphosphate <=> Geranyl diphosphate. Dimethylallyl diphosphate + Isopentenyl diphosphate <=> Diphosphate + Geranyl diphosphate (R01658, EC 2.5.1.1). Catalysed by farnesyl diphosphate synthase: fdps (137025431); geranylgeranyl diphosphate synthase, type III: ggps1 (137020314).
2. Geranyl diphosphate + Isopentenyl diphosphate <=> trans,trans-Farnesyl diphosphate. Geranyl diphosphate + Isopentenyl diphosphate <=> Diphosphate + trans,trans-Farnesyl diphosphate (R02003, EC 2.5.1.10). Catalysed by farnesyl diphosphate synthase: fdps; geranylgeranyl diphosphate synthase, type III: ggps1.
3. trans,trans-Farnesyl diphosphate + Isopentenyl diphosphate <=> Geranylgeranyl diphosphate. trans,trans-Farnesyl diphosphate + Isopentenyl diphosphate <=> Diphosphate + Geranylgeranyl diphosphate (R02061, EC 2.5.1.29). Catalysed by geranylgeranyl diphosphate synthase, type III: ggps1.

Ergocalciferol biosynthesis, FPP => ergosterol/ergocalciferol (module M00102, partly present)
1. trans,trans-Farnesyl diphosphate <=> Presqualene diphosphate. 2 trans,trans-Farnesyl diphosphate <=> Diphosphate + Presqualene diphosphate (R00702, EC 2.5.1.21). Catalysed by farnesyl-diphosphate farnesyltransferase: fdft1 (137019255).
2. Presqualene diphosphate <=> Squalene. Presqualene diphosphate + NADPH + H+ <=> Diphosphate + Squalene + NADP+ (R02872, EC 2.5.1.21). Catalysed by farnesyl-diphosphate farnesyltransferase: fdft1.
3. Squalene <=> (S)-2,3-Epoxysqualene. Squalene + Oxygen + [Reduced NADPH---hemoprotein reductase] <=> (S)-2,3-Epoxysqualene + [Oxidized NADPH---hemoprotein reductase] + H2O (R02874, EC 1.14.14.17). Catalysed by squalene monooxygenase: sqleb (137002152), sqlea (137027983).
4. (S)-2,3-Epoxysqualene <=> Lanosterol (R03199, EC 5.4.99.7). Catalysed by lanosterol synthase: lss (137035751).
5. Lanosterol <=> 4,4-Dimethyl-5alpha-cholesta-8,14,24-trien-3beta-ol. Lanosterol + 3 [Reduced NADPH---hemoprotein reductase] + 3 Oxygen <=> 4,4-Dimethyl-5alpha-cholesta-8,14,24-trien-3beta-ol + Formate + 3 [Oxidized NADPH---hemoprotein reductase] + 4 H2O (R05640, EC 1.14.14.154). Catalysed by sterol 14alpha-demethylase: cyp51a1 (137037758).
6. 4,4-Dimethyl-5alpha-cholesta-8,14,24-trien-3beta-ol <=> 14-Demethyllanosterol. 14-Demethyllanosterol + NADP+ <=> 4,4-Dimethyl-5alpha-cholesta-8,14,24-trien-3beta-ol + NADPH + H+ (R05639, EC 1.3.1.70). Catalysed by Delta14-sterol reductase: tm7sf2 (137029660); Delta14-sterol reductase (lamin-B receptor): lbr (137019098).
7. 14-Demethyllanosterol <=> 4alpha-Methylzymosterol-4-carboxylate. 14-Demethyllanosterol + 6 Ferrocytochrome b5 + 3 Oxygen + 6 H+ <=> 4alpha-Methylzymosterol-4-carboxylate + 6 Ferricytochrome b5 + 4 H2O (R07509, EC 1.14.18.9). Catalysed by methylsterol monooxygenase: msmo1 (137032757).
8. 4alpha-Methylzymosterol-4-carboxylate <=> 3-Keto-4-methylzymosterol. 4alpha-Methylzymosterol-4-carboxylate + NADP+ <=> 3-Keto-4-methylzymosterol + NADPH + H+ + CO2 (R07494, EC 1.1.1.170). Catalysed by sterol-4alpha-carboxylate 3-dehydrogenase (decarboxylating): nsdhl (137030417).
9. 3-Keto-4-methylzymosterol <=> 4alpha-Methylzymosterol. 3-Keto-4-methylzymosterol + NADPH + H+ <=> 4alpha-Methylzymosterol + NADP+ (R07495, EC 1.1.1.270). Catalysed by 17beta-estradiol 17-dehydrogenase / 3beta-hydroxysteroid 3-dehydrogenase: hsd17b7 (137011003).
10. 4alpha-Methylzymosterol <=> 4alpha-Carboxy-5alpha-cholesta-8,24-dien-3beta-ol. 4alpha-Methylzymosterol + 6 Ferrocytochrome b5 + 3 Oxygen + 6 H+ <=> 4alpha-Carboxy-5alpha-cholesta-8,24-dien-3beta-ol + 6 Ferricytochrome b5 + 4 H2O (R12403, EC 1.14.18.9). Catalysed by methylsterol monooxygenase: msmo1.
11. 4alpha-Carboxy-5alpha-cholesta-8,24-dien-3beta-ol <=> Zymosterone. 4alpha-Carboxy-5alpha-cholesta-8,24-dien-3beta-ol + NADP+ <=> Zymosterone + NADPH + H+ + CO2 (R12404, EC 1.1.1.170). Catalysed by sterol-4alpha-carboxylate 3-dehydrogenase (decarboxylating): nsdhl.
12. Zymosterone <=> Zymosterol. Zymosterone + NADPH + H+ <=> Zymosterol + NADP+ (R12405, EC 1.1.1.270). Catalysed by 17beta-estradiol 17-dehydrogenase / 3beta-hydroxysteroid 3-dehydrogenase: hsd17b7.
13. Zymosterol <=> Fecosterol. Reaction R04427. No gene is listed for this step.
14. Fecosterol => Episterol. Reaction R07497. No gene is listed for this step.
15. Episterol <=> 5-Dehydroepisterol. Episterol + 2 Ferrocytochrome b5 + Oxygen + 2 H+ <=> 5-Dehydroepisterol + 2 Ferricytochrome b5 + 2 H2O (R07491, EC 1.14.19.20). Catalysed by Delta7-sterol 5-desaturase: sc5d (137012921).
16. 5-Dehydroepisterol <=> Ergosta-5,7,22,24(28)-tetraen-3beta-ol. Reaction R07506. No gene is listed for this step.
17. Ergosta-5,7,22,24(28)-tetraen-3beta-ol <=> Ergosterol. Reaction R05641. No gene is listed for this step.
18. Ergosterol => Vitamin D2. Ergosterol + hn <=> Vitamin D2 (R03677). Non-enzymatic.

Photorespiration (module M00532, partly present)
1. D-Ribulose 1,5-bisphosphate <=> 2-Phosphoglycolate + 3-Phospho-D-glycerate. Reaction R03140. No gene is listed for this step.
2. 2-Phosphoglycolate <=> Glycolate. 2-Phosphoglycolate + H2O <=> Glycolate + Orthophosphate (R01334, EC 3.1.3.18). Catalysed by phosphoglycolate phosphatase: pgp (137008020).
3. Glycolate + Oxygen <=> Glyoxylate + Hydrogen peroxide (R00475, EC 1.1.3.15). Catalysed by (S)-2-hydroxy-acid oxidase: hao2 (137036013).
4. Hydrogen peroxide <=> Oxygen. 2 Hydrogen peroxide <=> Oxygen + 2 H2O (R00009, EC 1.11.1.6). Catalysed by catalase: cat (137014905).
5. From the product of step 3: Glyoxylate + L-Glutamate <=> 2-Oxoglutarate + Glycine. Glycine + 2-Oxoglutarate <=> Glyoxylate + L-Glutamate (R00372, EC 2.6.1.44). Catalysed by alanine-glyoxylate transaminase / (R)-3-amino-2-methylpropionate-pyruvate transaminase: agxt2 (137012527); alanine-glyoxylate transaminase / serine-glyoxylate transaminase / serine-pyruvate transaminase: agxtb (137002484), agxta (137011538).
- Alternative to step 5: Glyoxylate => Glycine. L-Alanine + Glyoxylate <=> Pyruvate + Glycine (R00369, EC 2.6.1.44). Catalysed by alanine-glyoxylate transaminase / (R)-3-amino-2-methylpropionate-pyruvate transaminase: agxt2; alanine-glyoxylate transaminase / serine-glyoxylate transaminase / serine-pyruvate transaminase: agxtb, agxta.
6. Glycine <=> L-Serine. 5,10-Methylenetetrahydrofolate + Glycine + H2O <=> Tetrahydrofolate + L-Serine (R00945, EC 2.1.2.1). Catalysed by glycine hydroxymethyltransferase: shmt2 (137010743), shmt1 (137012504).
7. L-Serine + Glyoxylate <=> Hydroxypyruvate + Glycine (R00588, EC 2.6.1.45). Catalysed by alanine-glyoxylate transaminase / serine-glyoxylate transaminase / serine-pyruvate transaminase: agxtb, agxta.
8. Hydroxypyruvate <=> D-Glycerate. D-Glycerate + NAD+ <=> Hydroxypyruvate + NADH + H+ (R01388, EC 1.1.1.81). Catalysed by glyoxylate/hydroxypyruvate reductase: grhpra (137017184), grhprb (137033149). Alternatively: D-Glycerate + NADP+ <=> Hydroxypyruvate + NADPH + H+ (R01392, EC 1.1.1.79, 1.1.1.81). Catalysed by glyoxylate/hydroxypyruvate reductase: grhpra, grhprb.
9. D-Glycerate <=> 3-Phospho-D-glycerate. Reaction R01514. No gene is listed for this step.
10. From the product of step 7: Glycine <=> Ammonia. Glycine + Tetrahydrofolate + NAD+ <=> 5,10-Methylenetetrahydrofolate + Ammonia + CO2 + NADH + H+ (R01221, EC 1.4.1.27). Catalysed by glycine cleavage system P protein (glycine dehydrogenase): gldc (137033680); dihydrolipoyl dehydrogenase: dldh (137015256); glycine cleavage system T protein (aminomethyltransferase): amt (137026522); glycine cleavage system H protein: gcsha (137022726), gcshb (137030896).

Ornithine-ammonia cycle (module M00978, partly present)
1. Ammonia <=> L-Glutamine. ATP + L-Glutamate + Ammonia <=> ADP + Orthophosphate + L-Glutamine (R00253, EC 6.3.1.2). Catalysed by glutamine synthetase: glula (137002480), glulb (137011185), 137012239, 137012517.
2. L-Glutamine <=> Carbamoyl phosphate. 2 ATP + L-Glutamine + HCO3- + H2O <=> 2 ADP + Orthophosphate + L-Glutamate + Carbamoyl phosphate (R00575, EC 6.3.5.5). Catalysed by carbamoyl-phosphate synthase / aspartate carbamoyltransferase / dihydroorotase: cad (137019127).
3. Carbamoyl phosphate <=> L-Citrulline. Carbamoyl phosphate + L-Ornithine <=> Orthophosphate + L-Citrulline (R01398, EC 2.1.3.3). Catalysed by ornithine carbamoyltransferase: otc (137036023).
4. L-Citrulline <=> N-(L-Arginino)succinate. ATP + L-Citrulline + L-Aspartate <=> AMP + Diphosphate + N-(L-Arginino)succinate (R01954, EC 6.3.4.5). Catalysed by argininosuccinate synthase: ass1 (137033841).
5. N-(L-Arginino)succinate <=> L-Arginine. N-(L-Arginino)succinate <=> Fumarate + L-Arginine (R01086, EC 4.3.2.1). Catalysed by argininosuccinate lyase: asl (137013227).
6. L-Arginine <=> CO2 + Ammonia. Reaction R13308. No gene is listed for this step.

Glyoxylate cycle (module M00012, partly present)
1. Acetyl-CoA + Oxaloacetate <=> Citrate. Citrate + CoA <=> Acetyl-CoA + H2O + Oxaloacetate (R00351, EC 2.3.3.1). Catalysed by citrate synthase: cs (137008948).
2. Citrate <=> cis-Aconitate. Citrate <=> cis-Aconitate + H2O (R01325, EC 4.2.1.3). Catalysed by aconitate hydratase: aco2 (137007902), aco1 (137030037).
3. cis-Aconitate <=> Isocitrate. Isocitrate <=> cis-Aconitate + H2O (R01900, EC 4.2.1.3). Catalysed by aconitate hydratase: aco2, aco1.
4. Isocitrate <=> Glyoxylate. Reaction R00479. No gene is listed for this step.
5. Acetyl-CoA + Glyoxylate => (S)-Malate. Reaction R00472 or R00473 then R10612. No gene is listed for this step.
6. (S)-Malate <=> Oxaloacetate. (S)-Malate + NAD+ <=> Oxaloacetate + NADH + H+ (R00342, EC 1.1.1.37). Catalysed by malate dehydrogenase: mdh1ab (137006442), mdh1aa (137032773); malate dehydrogenase: mdh2 (137029597).

Further reactions
- Obtusifoliol <=> 4alpha-Methyl-5alpha-ergosta-8,14,24(28)-trien-3beta-ol. Obtusifoliol + 3 [Reduced NADPH---hemoprotein reductase] + 3 Oxygen <=> 4alpha-Methyl-5alpha-ergosta-8,14,24(28)-trien-3beta-ol + Formate + 3 [Oxidized NADPH---hemoprotein reductase] + 4 H2O (R05731, EC 1.14.14.154). Catalysed by sterol 14alpha-demethylase: cyp51a1.
- 4alpha-Methyl-5alpha-ergosta-8,14,24(28)-trien-3beta-ol <=> 4alpha-Methylfecosterol. 4alpha-Methyl-5alpha-ergosta-8,14,24(28)-trien-3beta-ol + NADPH + H+ <=> 4alpha-Methylfecosterol + NADP+ (R07483, EC 1.3.1.70). Catalysed by Delta14-sterol reductase: tm7sf2.
- 4alpha-Methylfecosterol <=> 24-Methylenelophenol (R07484, EC 5.3.3.5). Catalysed by cholestenol Delta-isomerase: ebp (137009499).
- Delta7-Avenasterol <=> 5-Dehydroavenasterol. Delta7-Avenasterol + 2 Ferrocytochrome b5 + Oxygen + 2 H+ <=> 5-Dehydroavenasterol + 2 Ferricytochrome b5 + 2 H2O (R07486, EC 1.14.19.20). Catalysed by Delta7-sterol 5-desaturase: sc5d.
- 5-Dehydroavenasterol <=> Isofucosterol (R07487, EC 1.3.1.21). Catalysed by 7-dehydrocholesterol reductase: dhcr7 (137030922).
- Isofucosterol <=> beta-Sitosterol. Isofucosterol + NADPH + H+ <=> beta-Sitosterol + NADP+ (R07488, EC 1.3.1.-). Catalysed by Delta24-sterol reductase: dhcr24 (137019399).
- 5-Dehydroepisterol <=> 24-Methylenecholesterol (R07492, EC 1.3.1.21). Catalysed by 7-dehydrocholesterol reductase: dhcr7.
- 24-Methylenecholesterol <=> Campesterol. 24-Methylenecholesterol + NADPH + H+ <=> Campesterol + NADP+ (R07493, EC 1.3.1.-). Catalysed by Delta24-sterol reductase: dhcr24.
- OPC8-CoA <=> trans-2-Enoyl-OPC8-CoA. OPC8-CoA + FAD <=> trans-2-Enoyl-OPC8-CoA + FADH2 (R07888, EC 1.3.3.6). Catalysed by acyl-CoA oxidase: acox1 (137011014), acox3 (137031164).
- 3-Oxo-OPC8-CoA <=> OPC6-CoA. OPC6-CoA + Acetyl-CoA <=> CoA + 3-Oxo-OPC8-CoA (R07891, EC 2.3.1.16). Catalysed by acetyl-CoA acyltransferase 1: acaa1.
- OPC6-CoA <=> trans-2-Enoyl-OPC6-CoA. OPC6-CoA + FAD <=> trans-2-Enoyl-OPC6-CoA + FADH2 (R07892, EC 1.3.3.6). Catalysed by acyl-CoA oxidase: acox1, acox3.
- 3-Oxo-OPC6-CoA <=> OPC4-CoA. OPC4-CoA + Acetyl-CoA <=> CoA + 3-Oxo-OPC6-CoA (R07895, EC 2.3.1.16). Catalysed by acetyl-CoA acyltransferase 1: acaa1.
- OPC4-CoA <=> trans-2-Enoyl-OPC4-CoA. OPC4-CoA + FAD <=> trans-2-Enoyl-OPC4-CoA + FADH2 (R07896, EC 1.3.3.6). Catalysed by acyl-CoA oxidase: acox1, acox3.
- 3-Oxo-OPC4-CoA <=> (+)-7-Isojasmonic acid CoA. (+)-7-Isojasmonic acid CoA + Acetyl-CoA <=> CoA + 3-Oxo-OPC4-CoA (R07899, EC 2.3.1.16). Catalysed by acetyl-CoA acyltransferase 1: acaa1.
- 3-Methyl-2-oxobutanoic acid <=> L-Valine. L-Valine + 2-Oxoglutarate <=> 3-Methyl-2-oxobutanoic acid + L-Glutamate (R01214, EC 2.6.1.42). Catalysed by branched-chain amino acid aminotransferase: bcat2 (137017555), bcat1 (137024431).
- (S)-3-Methyl-2-oxopentanoic acid <=> L-Isoleucine. L-Isoleucine + 2-Oxoglutarate <=> (S)-3-Methyl-2-oxopentanoic acid + L-Glutamate (R02199, EC 2.6.1.42). Catalysed by branched-chain amino acid aminotransferase: bcat2, bcat1.
- L-Histidinol phosphate <=> L-Histidinol. L-Histidinol phosphate + H2O <=> L-Histidinol + Orthophosphate (R03013, EC 3.1.3.15). Catalysed by histidinol-phosphatase: 137007150.
- L-Glutamate <=> L-Glutamyl-tRNA(Glu). tRNA(Glu) + L-Glutamate + ATP <=> L-Glutamyl-tRNA(Glu) + Diphosphate + AMP (R05578, EC 6.1.1.17). Catalysed by glutamyl-tRNA synthetase: ears2 (137032088); bifunctional glutamyl/prolyl-tRNA synthetase: eprs1 (137006638).
- alpha-D-Sedoheptulopyranose 7-phosphate <=> 2-epi-5-epi-Valiolone. alpha-D-Sedoheptulopyranose 7-phosphate <=> 2-epi-5-epi-Valiolone + Orthophosphate (R10937, EC 4.2.3.152). Catalysed by 2-epi-5-epi-valiolone synthase: eevs (137010746).
- Riboflavin <=> FMN. ATP + Riboflavin <=> ADP + FMN (R00549, EC 2.7.1.26). Catalysed by riboflavin kinase: rfk (137026589).
- FMN <=> FAD. ATP + FMN <=> Diphosphate + FAD (R00161, EC 2.7.7.2). Catalysed by FAD synthetase: flad1 (137035851).
- 4-Hydroxybenzoate + all-trans-Polyprenyl diphosphate <=> 4-Hydroxy-3-polyprenylbenzoate. all-trans-Polyprenyl diphosphate + 4-Hydroxybenzoate <=> 4-Hydroxy-3-polyprenylbenzoate + Diphosphate (R05000, EC 2.5.1.39). Catalysed by 4-hydroxybenzoate polyprenyltransferase: coq2 (137033681).
- 2-Methoxy-6-all-trans-polyprenyl-1,4-benzoquinol <=> 5-Methoxy-2-methyl-3-(all-trans-polyprenyl)benzene-1,4-diol. S-Adenosyl-L-methionine + 2-Methoxy-6-all-trans-polyprenyl-1,4-benzoquinol <=> S-Adenosyl-L-homocysteine + 5-Methoxy-2-methyl-3-(all-trans-polyprenyl)benzene-1,4-diol (R09737, EC 2.1.1.201). Catalysed by 2-methoxy-6-polyprenyl-1,4-benzoquinol methylase: coq5 (137034308).
- D-Fructose 6-phosphate <=> D-Mannose 6-phosphate. D-Mannose 6-phosphate <=> D-Fructose 6-phosphate (R00772, EC 5.3.1.8). Catalysed by mannose-6-phosphate isomerase: mpi (137014503).
- D-Mannose 6-phosphate <=> D-Mannose 1-phosphate (R01818, EC 5.4.2.8). Catalysed by phosphomannomutase: pmm1 (137017140), pmm2 (137032785).
- D-Mannose 1-phosphate <=> GDP-mannose. GTP + D-Mannose 1-phosphate <=> Diphosphate + GDP-mannose (R00885, EC 2.7.7.13). Catalysed by mannose-1-phosphate guanylyltransferase: gmppab (137011011), gmppb (137027571), gmppaa (137035680).
- L-Methionine <=> S-Adenosyl-L-methionine. Orthophosphate + Diphosphate + S-Adenosyl-L-methionine <=> ATP + L-Methionine + H2O (R00177, EC 2.5.1.6). Catalysed by S-adenosylmethionine synthetase: mat2b (137012449), mat1a (137020379), mat2al (137027535), mat2aa (137028847), mat2ab (137034369).
- L-Tryptophan <=> Tryptamine. L-Tryptophan <=> Tryptamine + CO2 (R00685, EC 4.1.1.105, 4.1.1.28). Catalysed by aromatic-L-amino-acid/L-tryptophan decarboxylase: ddc (137030636).
- Amylose <=> Starch (R02110, EC 2.4.1.18). Catalysed by 1,4-alpha-glucan branching enzyme: gbe1b (137005086), gbe1a (137028362).
- L-Aspartate <=> beta-Alanine. L-Aspartate <=> beta-Alanine + CO2 (R00489, EC 4.1.1.15). Catalysed by glutamate decarboxylase: gad3 (137003788), gad1b (137010804), gad2 (137013562), gad1a (137035579).
- Phenylpyruvate <=> L-Phenylalanine. L-Phenylalanine + 2-Oxoglutarate <=> Phenylpyruvate + L-Glutamate (R00694, EC 2.6.1.1, 2.6.1.5). Catalysed by tyrosine aminotransferase: tat (137023272); aspartate aminotransferase, cytoplasmic: got1 (137020857), got1l1 (137027271); aspartate aminotransferase, mitochondrial: got2a (137023382), got2b (137031190).
- 24-Methylenecholesterol <=> 24-epi-Campesterol. 24-Methylenecholesterol + NADPH + H+ <=> 24-epi-Campesterol + NADP+ (R11096, EC 1.3.1.-). Catalysed by Delta24-sterol reductase: dhcr24.
- trans,trans-Farnesyl diphosphate <=> ditrans,polycis-Polyprenyl diphosphate. trans,trans-Farnesyl diphosphate + n Isopentenyl diphosphate <=> ditrans,polycis-Polyprenyl diphosphate + n Diphosphate (R05556, EC 2.5.1.87). Catalysed by ditrans,polycis-polyprenyl diphosphate synthase: dhdds (137028636); dehydrodolichyl diphosphate syntase complex subunit NUS1: nus1 (137018522).
- trans,trans-Farnesyl diphosphate <=> all-trans-Decaprenyl diphosphate. trans,trans-Farnesyl diphosphate + 7 Isopentenyl diphosphate <=> all-trans-Decaprenyl diphosphate + 7 Diphosphate (R09249, EC 2.5.1.91). Catalysed by decaprenyl-diphosphate synthase subunit 1: pdss1 (137014281); decaprenyl-diphosphate synthase subunit 2: pdss2 (137020136).
- trans,trans-Farnesyl diphosphate <=> S-Farnesyl protein. trans,trans-Farnesyl diphosphate + Protein-cysteine <=> S-Farnesyl protein + Diphosphate (R09844, EC 2.5.1.58). Catalysed by protein farnesyltransferase subunit beta: fntb (137018411); protein farnesyltransferase/geranylgeranyltransferase type-1 subunit alpha: fnta (137018905).
- S-Farnesyl protein <=> Protein C-terminal S-farnesyl-L-cysteine. S-Farnesyl protein + H2O <=> Protein C-terminal S-farnesyl-L-cysteine + Peptide (R09845, EC 3.4.24.84). Catalysed by STE24 endopeptidase: zmpste24 (137006906); intramembrane prenyl-peptidase: 137012786, rce1a (137030552).
- Protein C-terminal S-farnesyl-L-cysteine <=> Protein C-terminal S-farnesyl-L-cysteine methyl ester. S-Adenosyl-L-methionine + Protein C-terminal S-farnesyl-L-cysteine <=> S-Adenosyl-L-homocysteine + Protein C-terminal S-farnesyl-L-cysteine methyl ester (R04496, EC 2.1.1.100). Catalysed by protein-S-isoprenylcysteine O-methyltransferase: icmt (137009308).
- Farnesylcysteine <=> 2-trans,6-trans-Farnesal. Farnesylcysteine + Oxygen + H2O <=> 2-trans,6-trans-Farnesal + L-Cysteine + Hydrogen peroxide (R09562, EC 1.8.3.5, 1.8.3.6). Catalysed by prenylcysteine oxidase / farnesylcysteine lyase: pcyox1 (137028841).
- Lanosterol <=> 4,4-Dimethyl-5alpha-cholesta-8,14,24-trien-3beta-ol. Lanosterol + 6 Reduced ferredoxin + 6 H+ + 3 Oxygen <=> 4,4-Dimethyl-5alpha-cholesta-8,14,24-trien-3beta-ol + Formate + 6 Oxidized ferredoxin + 4 H2O (R12323, EC 1.14.15.36). Catalysed by sterol 14alpha-demethylase: cyp51a1.
- Zymosterol <=> 5alpha-Cholest-8-en-3beta-ol. Zymosterol + NADPH + H+ <=> 5alpha-Cholest-8-en-3beta-ol + NADP+ (R07498, EC 1.3.1.72). Catalysed by Delta24-sterol reductase: dhcr24.
- Acyl-carrier protein + Malonyl-CoA <=> Malonyl-[acyl-carrier protein]. Malonyl-CoA + Acyl-carrier protein <=> CoA + Malonyl-[acyl-carrier protein] (R01626, EC 2.3.1.39). Catalysed by [acyl-carrier-protein] S-malonyltransferase: mcat (137024474).
- Acetyl-CoA + Oxaloacetate <=> Citrate. ATP + Citrate + CoA <=> ADP + Orthophosphate + Acetyl-CoA + Oxaloacetate (R00352, EC 2.3.3.8). Catalysed by ATP citrate (pro-S)-lyase: aclyb (137008329), aclya (137017492).
- Acetyl-CoA <=> Malonyl-CoA. ATP + Acetyl-CoA + HCO3- <=> ADP + Orthophosphate + Malonyl-CoA (R00742, EC 6.4.1.2). Catalysed by acetyl-CoA carboxylase / biotin carboxylase 2: acacb (137034149); acetyl-CoA carboxylase / biotin carboxylase 1: acaca (137034516).
- Acetaldehyde <=> Acetate. Acetaldehyde + NAD+ + H2O <=> Acetate + NADH + H+ (R00710, EC 1.2.1.3). Catalysed by aldehyde dehydrogenase (NAD+): aldh3a1 (137004295), aldh3a2a (137004296), aldh3a2b (137012183), aldh16a1 (137017586), 137034720; aldehyde dehydrogenase family 9 member A1: aldh9a1b (137003107), aldh9a1a.1 (137026346); aldehyde dehydrogenase family 7 member A1: aldh7a1 (137028978).
- Acetate <=> Acetyl-CoA. ATP + Acetate + CoA <=> AMP + Diphosphate + Acetyl-CoA (R00235, EC 6.2.1.1). Catalysed by acetyl-CoA synthetase: acss2l (137002837), acss1 (137007156), acss2 (137008731).
- Propanoyl-CoA + Acetyl-CoA <=> 2-Methylacetoacetyl-CoA. Propanoyl-CoA + Acetyl-CoA <=> CoA + 2-Methylacetoacetyl-CoA (R00927, EC 2.3.1.16). Catalysed by acetyl-CoA acyltransferase 2: acaa2; acetyl-CoA acyltransferase: hadhb; acetyl-CoA acyltransferase 1: acaa1.
- cis-beta-D-Glucosyl-2-hydroxycinnamate <=> cis-2-Hydroxycinnamate. cis-beta-D-Glucosyl-2-hydroxycinnamate + H2O <=> cis-2-Hydroxycinnamate + D-Glucose (R04998, EC 3.2.1.21). Catalysed by beta-glucosidase: gba3 (137030874).
- Acetaldehyde <=> Acetate. Acetaldehyde + NADP+ + H2O <=> Acetate + NADPH + H+ (R00711, EC 1.2.1.5). Catalysed by aldehyde dehydrogenase (NAD(P)+): aldh3b1 (137017678), aldh3b4 (137034958).
- Very-long-chain acyl-CoA + Malonyl-CoA <=> Very-long-chain 3-oxoacyl-CoA. Very-long-chain acyl-CoA + Malonyl-CoA <=> Very-long-chain 3-oxoacyl-CoA + CO2 + CoA (R10825, EC 2.3.1.199). Catalysed by elongation of very long chain fatty acids protein 6: elovl6l (137020026), elovl6 (137021436); elongation of very long chain fatty acids protein 2: elovl2 (137013961); elongation of very long chain fatty acids protein 5: elovl5 (137020805); elongation of very long chain fatty acids protein 1: elovl1a (137002733), elovl1b (137021665); elongation of very long chain fatty acids protein 4: elovl8a (137002479), elovl4b (137008710), elovl8b (137026962), elovl4a (137030047); elongation of very long chain fatty acids protein 7: elovl7a (137026299), elovl7b (137029353).
- Malonyl-CoA <=> Dodecanoyl-[acyl-carrier protein]. Malonyl-CoA + Acetyl-CoA <=> Dodecanoyl-[acyl-carrier protein] (R11671). Catalysed by [acyl-carrier-protein] S-malonyltransferase: mcat.
- 4-Hydroxybenzoate + all-trans-Nonaprenyl diphosphate <=> 3-Nonaprenyl-4-hydroxybenzoate. all-trans-Nonaprenyl diphosphate + 4-Hydroxybenzoate <=> Diphosphate + 3-Nonaprenyl-4-hydroxybenzoate (R07273, EC 2.5.1.39). Catalysed by 4-hydroxybenzoate polyprenyltransferase: coq2.
- (9Z,12Z,15Z)-Octadecatrienoic acid <=> Stearidonic acid. (9Z,12Z,15Z)-Octadecatrienoic acid + Reduced acceptor + Oxygen <=> Stearidonic acid + Acceptor + 2 H2O (R07861, EC 1.14.19.-). Catalysed by acyl-CoA 6-desaturase (Delta-6 desaturase): fads2 (137015406).
- L-Aspartate <=> Oxaloacetate. L-Aspartate + 2-Oxoglutarate <=> Oxaloacetate + L-Glutamate (R00355, EC 2.6.1.1). Catalysed by aspartate aminotransferase, cytoplasmic: got1, got1l1; aspartate aminotransferase, mitochondrial: got2a, got2b.
- Pyruvate <=> Phosphoenolpyruvate. ATP + Pyruvate <=> ADP + Phosphoenolpyruvate (R00200, EC 2.7.1.40). Catalysed by pyruvate kinase: pklr (137002088), pkmb (137014706), pkma (137023491).
- Pyruvate <=> Acetyl-CoA. Pyruvate + CoA + NAD+ <=> Acetyl-CoA + CO2 + NADH + H+ (R00209, EC 1.2.1.104). Catalysed by pyruvate dehydrogenase E1 component subunit alpha: pdha1b (137014098), pdha1a (137034795); pyruvate dehydrogenase E1 component subunit beta: pdhb (137029243); dihydrolipoyl dehydrogenase: dldh; pyruvate dehydrogenase E2 component (dihydrolipoyllysine-residue acetyltransferase): dlat (137012159).
